Path2Models BMID000000141523: Pentose and glucuronate interconversions
Organism: Arcanobacterium haemolyticum (strain ATCC 9345 / DSM 20595 / NBRC 15585 / NCTC 8452 / 11018)
7 reactions and 7 genes.
The model assigns no subsystems; reactions are grouped by the KEGG pathway of their KEGG reaction, so a group may be only a fragment of its pathway. Arrows are two-way because the pipeline did not curate directions.

- D-xylulose 5-phosphate(2-) ⇌ D-ribulose 5-phosphate(2-) in the intracellular. D-Ribulose-5-phosphate 3-epimerase (EC 5.1.3.1), encoded by Arch_0860 or MetaCyc_GI54_891_MONOMER. KEGG R01529.
- D-xylulose 5-phosphate(2-) ⇌ L-ribulose 5-phosphate(2-) in the intracellular. L-ribulose-5-phosphate 4-epimerase (EC 5.1.3.4), encoded by Arch_1477. KEGG R05850.
- D-glucopyranuronate ⇌ D-fructuronate in the intracellular. D-glucuronate aldose-ketose-isomerase (EC 5.3.1.12), encoded by Arch_0436. KEGG R01482.
- H(+) + NADH(2-) + D-fructuronate ⇌ D-mannonate + NAD(+) in the intracellular. D-Mannonate:NAD+ 5-oxidoreductase (EC 1.1.1.57), encoded by Arch_0440. KEGG R02454.
- H2O + 2-dehydro-3-deoxy-D-gluconate ⇌ D-mannonate in the intracellular. D-mannonate hydro-lyase (EC 4.2.1.8), encoded by Arch_0439 or MetaCyc_GI54_453_MONOMER. KEGG R05606.
- D-Tagaturonate ⇌ alpha-D-galacturonate in the intracellular. D-Galacturonate aldose-ketose-isomerase (EC 5.3.1.12), encoded by Arch_0436. KEGG R01983.
- H2O + 2-dehydro-3-deoxy-D-gluconate ⇌ D-altronate in the intracellular. D-altronate hydro-lyase (2-dehydro-3-deoxy-D-gluconate-forming) (EC 4.2.1.7), no gene assigned. KEGG R01540.